Naphthalene degradation in Lacticaseibacillus casei
Subsystem of Lactobacillus casei strain MJA 12 (Tjmoutinho/Lactobacillus), a genome-scale metabolic model of Lacticaseibacillus casei. It holds 7 reactions and 3 genes.
The model file names no subsystems; reactions are grouped by the subsystem or pathway that their identifiers have in BiGG, VMH, KEGG or MetaCyc, so a group may be only a fragment of its pathway.

- H2O + NAD + 3-Methylsalicylaldehyde <-> NADH + 2 H+ + 3-Methylsalicylate in the cytosol. rxn04723 (EC 1.2.1.-), encoded by 1582__SBML_DOTWSBML_DOT__peg_._61.
- NAD + (2-Naphthyl)methanol <-> NADH + H+ + 2-Naphthaldehyde in the cytosol. (2-naphthyl)methanol:NAD+ oxidoreductase (EC 1.1.1.1), encoded by 1582__SBML_DOTWSBML_DOT__peg_._1214 or 1582__SBML_DOTWSBML_DOT__peg_._1403.
- H2O + NAD + 2-Naphthaldehyde <-> NADH + 2 H+ + 2-Naphthoic acid in the cytosol. rxn04737 (EC 1.2.1.-), encoded by 1582__SBML_DOTWSBML_DOT__peg_._61.
- H2O + NAD + Salicylaldehyde <-> NADH + 2 H+ + SALC in the cytosol. salicylaldehyde:NAD+ oxidoreductase (EC 1.2.1.-, 1.2.1.65), encoded by 1582__SBML_DOTWSBML_DOT__peg_._61.
- NAD + 1-Naphthalenemethanol <-> NADH + H+ + 1-Naphthaldehyde in the cytosol. 1-hydroxymethylnaphthalene:NAD+ oxidoreductase (EC 1.1.1.1), encoded by 1582__SBML_DOTWSBML_DOT__peg_._1214 or 1582__SBML_DOTWSBML_DOT__peg_._1403.
- H2O + NAD + 1-Naphthaldehyde <-> NADH + 2 H+ + 1-Naphthoic acid in the cytosol. rxn04727 (EC 1.2.1.-), encoded by 1582__SBML_DOTWSBML_DOT__peg_._61.
- H2O + NAD + 4-Hydroxymethylsalicylaldehyde <-> NADH + 2 H+ + 4-Hydroxymethylsalicylate in the cytosol. rxn04744 (EC 1.2.1.-), encoded by 1582__SBML_DOTWSBML_DOT__peg_._61.

Genes: 1582__SBML_DOTWSBML_DOT__peg_._61, 1582__SBML_DOTWSBML_DOT__peg_._1214, 1582__SBML_DOTWSBML_DOT__peg_._1403